Phospholipid Biosynthesis CL(17:0cycw7/16:0/17:0cycw7/14:0) (SMP0122003, PW123311)

Organism: Pseudomonas aeruginosa
Category: Metabolite Pathway / Metabolic
Propagated by homology from SMP0001693

Summary
Phospholipids are membrane components in P. aeruginosa. All phospholipids contain sn-glycerol-3-phosphate esterified with fatty acids at the sn-1 and sn-2 positions. The reaction starts from a glycerone phosphate (dihydroxyacetone phosphate) produced in glycolysis. The glycerone phosphate is transformed into an sn-glycerol 3-phosphate (glycerol 3 phosphate) by NADPH-driven glycerol-3-phosphate dehydrogenase. sn-Glycerol 3-phosphate is transformed to a 1-acyl-sn-glycerol 3-phosphate (lysophosphatidic acid). This can be achieved by an sn-glycerol-3-phosphate acyltransferase that interacts either with a long-chain acyl-CoA or with an acyl-[acp]. The 1-acyl-sn-glycerol 3-phosphate is transformed into a 1,2-diacyl-sn-glycerol 3-phosphate (phosphatidic acid) through a 1-acylglycerol-3-phosphate O-acyltransferase. This compound is then converted into a CPD-diacylglycerol through a CTP phosphatidate cytididyltransferase. CPD-diacylglycerol can be transformed either into an L-1-phosphatidylserine or an L-1-phosphatidylglycerol-phosphate through a phosphatidylserine synthase or a phosphatidylglycerophosphate synthase, respectively. The L-1-phosphatidylserine transforms into L-1-phosphatidylethanolamine through a phosphatidylserine decarboxylase. On the other hand, L-1-phosphatidylglycerol-phosphate gets transformed into an L-1-phosphatidyl-glycerol through a phosphatidylglycerophosphatase. These 2 products combine to produce a cardiolipin and an ethanolamine. The L-1 phosphatidyl-glycerol can also interact with cardiolipin synthase resulting in a glycerol and a cardiolipin.

Reactions and transport
1. Dihydroxyacetone phosphate + Hydrogen Ion + NADPH => NADP + Glycerol 3-phosphate; catalysed by glycerol-3-phosphate dehydrogenase (aerobic); EC 1.1.1.94
2. CDP-DG(17:0cycw7/14:0) + Glycerol 3-phosphate => Cytidine monophosphate + Hydrogen Ion + PGP(17:0cycw7/14:0); EC 2.7.8.5
3. Water + PGP(17:0cycw7/14:0) => PG(17:0cycw7/14:0) + Phosphate; catalysed by phosphatidylglycerophosphatase
4. PG(17:0cycw7/16:0) + PG(17:0cycw7/14:0) => Glycerol + CL(17:0cycw7/16:0/17:0cycw7/14:0); catalysed by cardiolipin synthase (clsA); EC 2.7.8.-
5. 9,10-Methylenehexadecanoyl-CoA + Glycerol 3-phosphate => Coenzyme A + LPA(17:0cycw7/0:0); catalysed by Glycerol-3-phosphate acyltransferase (plsB)
6. LPA(17:0cycw7/0:0) + acyl-[acp] => a holo-[acyl-carrier protein] + PA(17:0cycw7/16:0); EC 2.3.1.51
7. Cytidine triphosphate + Hydrogen Ion + PA(17:0cycw7/16:0) => CDP-DG(17:0cycw7/16:0) + Pyrophosphate
8. CDP-DG(17:0cycw7/16:0) + L-Serine => Cytidine monophosphate + Hydrogen Ion + PS(17:0cycw7/16:0)
9. Hydrogen Ion + PS(17:0cycw7/16:0) => Carbon dioxide + PE(17:0cycw7/16:0); catalysed by Phosphatidylserine decarboxylase proenzyme (psd)
10. PG(17:0cycw7/14:0) + PE(17:0cycw7/16:0) => Ethanolamine + CL(17:0cycw7/16:0/17:0cycw7/14:0)
11. LPA(17:0cycw7/0:0) + Palmityl-CoA => Coenzyme A + PA(17:0cycw7/16:0)
12. acyl-[acp] + Glycerol 3-phosphate => LPA(17:0cycw7/0:0) + a holo-[acyl-carrier protein]; catalysed by Glycerol-3-phosphate acyltransferase (plsB); EC 2.3.1.15

Linked pathways
Glycolysis and Pyruvate Dehydrogenase (SMP0000807) via Dihydroxyacetone phosphate

Proteins
Cardiolipin synthase A (clsA, B7V5T6); acyl-[acp]; Phosphatidylserine decarboxylase proenzyme (psd, A6VD70); Glycerol-3-phosphate acyltransferase (plsB, B7V2U0)

Metabolites
9,10-Methylenehexadecanoyl-CoA; CDP-DG(17:0cycw7/14:0); CDP-DG(17:0cycw7/16:0); CL(17:0cycw7/16:0/17:0cycw7/14:0); Carbon dioxide; Coenzyme A; Cytidine monophosphate; Cytidine triphosphate; Dihydroxyacetone phosphate; Ethanolamine; Glycerol; Glycerol 3-phosphate; Hydrogen Ion; L-Serine; LPA(17:0cycw7/0:0); NADP; NADPH; PA(17:0cycw7/16:0); PE(17:0cycw7/16:0); PG(17:0cycw7/14:0); PG(17:0cycw7/16:0); PGP(17:0cycw7/14:0); PS(17:0cycw7/16:0); Palmityl-CoA; Phosphate; Pyrophosphate; Water; a holo-[acyl-carrier protein]

References
PMID 17038190, PMID 28767643, PMID 8654980, PMID 10984043, PMID 19047519